Transport, Inner Membrane in an organism or community that the file does not name
Subsystem of S_parasanguinis (behzadk/ParaGEM), a genome-scale metabolic model of an organism or community that the file does not name. It holds 71 reactions and 24 genes.
The model file names no subsystems; reactions are grouped by the subsystem or pathway that their identifiers have in BiGG, VMH, KEGG or MetaCyc, so a group may be only a fragment of its pathway.

reaction | equation | compartment | EC | gene rule | PMID
1,2 diacylglycerol transport via flipping (periplasm to cytoplasm, n-C12:0) | 1,2-Diacyl-sn-glycerol (didodecanoyl, n-C12:0) [periplasm] → 1,2-Diacyl-sn-glycerol (didodecanoyl, n-C12:0) [cytosol] | several | - | - | -
1,2 diacylglycerol transport via flipping (periplasm to cytoplasm, n-C14:0) | 1,2-Diacyl-sn-glycerol (ditetradecanoyl, n-C14:0) [periplasm] → 1,2-Diacyl-sn-glycerol (ditetradecanoyl, n-C14:0) [cytosol] | several | - | - | -
1,2 diacylglycerol transport via flipping (periplasm to cytoplasm, n-C14:1) | 1,2-Diacyl-sn-glycerol (ditetradec-7-enoyl, n-C14:1) [periplasm] → 1,2-Diacyl-sn-glycerol (ditetradec-7-enoyl, n-C14:1) [cytosol] | several | - | - | -
1,2 diacylglycerol transport via flipping (periplasm to cytoplasm, n-C16:0) | 1,2-Diacyl-sn-glycerol (dihexadecanoyl, n-C16:0) [periplasm] → 1,2-Diacyl-sn-glycerol (dihexadecanoyl, n-C16:0) [cytosol] | several | - | - | -
1,2 diacylglycerol transport via flipping (periplasm to cytoplasm, n-C16:1) | 1,2-Diacyl-sn-glycerol (dihexadec-9-enoyl, n-C16:1) [periplasm] → 1,2-Diacyl-sn-glycerol (dihexadec-9-enoyl, n-C16:1) [cytosol] | several | - | - | -
1,2 diacylglycerol transport via flipping (periplasm to cytoplasm, n-C18:0) | 1,2-Diacyl-sn-glycerol (dioctadecanoyl, n-C18:0) [periplasm] → 1,2-Diacyl-sn-glycerol (dioctadecanoyl, n-C18:0) [cytosol] | several | - | - | -
1,2 diacylglycerol transport via flipping (periplasm to cytoplasm, n-C18:1) | 1,2-Diacyl-sn-glycerol (dioctadec-11-enoyl, n-C18:1) [periplasm] → 1,2-Diacyl-sn-glycerol (dioctadec-11-enoyl, n-C18:1) [cytosol] | several | - | - | -
(R)-Propane-1,2-diol facilitated transport (periplasm) | (R)-Propane-1,2-diol [periplasm] ⇌ (R)-Propane-1,2-diol [cytosol] | several | - | - | -
2-Acyl-sn-glycero-3-phosphatidate (n-C16:1) transporter via facilitated diffusion (periplasm) | 2-hexadec-9-enoyl-sn-glycerol 3-phosphate [periplasm] → 2-hexadec-9-enoyl-sn-glycerol 3-phosphate [cytosol] | several | - | - | -
2-Acyl-sn-glycero-3-phosphatidate (n-C18:0) transporter via facilitated diffusion (periplasm) | 2-octadecanoyl-sn-glycerol 3-phosphate [periplasm] → 2-octadecanoyl-sn-glycerol 3-phosphate [cytosol] | several | - | - | -
2-Acyl-sn-glycero-3-phosphoethanolamine (n-C12:0) transporter via facilitated diffusion (periplasm) | 2-Acyl-sn-glycero-3-phosphoethanolamine (n-C12:0) [periplasm] → 2-Acyl-sn-glycero-3-phosphoethanolamine (n-C12:0) [cytosol] | several | - | - | -
2-Acyl-sn-glycero-3-phosphoethanolamine (n-C14:0) transporter via facilitated diffusion (periplasm) | 2-Acyl-sn-glycero-3-phosphoethanolamine (n-C14:0) [periplasm] → 2-Acyl-sn-glycero-3-phosphoethanolamine (n-C14:0) [cytosol] | several | - | - | -
2-Acyl-sn-glycero-3-phosphoethanolamine (n-C14:1) transporter via facilitated diffusion (periplasm) | 2-Acyl-sn-glycero-3-phosphoethanolamine (n-C14:1) [periplasm] → 2-Acyl-sn-glycero-3-phosphoethanolamine (n-C14:1) [cytosol] | several | - | - | -
2-Acyl-sn-glycero-3-phosphoethanolamine (n-C16:0) transporter via facilitated diffusion (periplasm) | 2-Acyl-sn-glycero-3-phosphoethanolamine (n-C16:0) [periplasm] → 2-Acyl-sn-glycero-3-phosphoethanolamine (n-C16:0) [cytosol] | several | - | - | -
2-Acyl-sn-glycero-3-phosphoethanolamine (n-C16:1) transporter via facilitated diffusion (periplasm) | 2-Acyl-sn-glycero-3-phosphoethanolamine (n-C16:1) [periplasm] → 2-Acyl-sn-glycero-3-phosphoethanolamine (n-C16:1) [cytosol] | several | - | - | -
2-Acyl-sn-glycero-3-phosphoethanolamine (n-C18:1) transporter via facilitated diffusion (periplasm) | 2-Acyl-sn-glycero-3-phosphoethanolamine (n-C18:1) [periplasm] → 2-Acyl-sn-glycero-3-phosphoethanolamine (n-C18:1) [cytosol] | several | - | - | -
2-Acyl-sn-glycero-3-phosphoglycerol (n-C12:0) transporter via facilitated diffusion (periplasm) | 2-Acyl-sn-glycero-3-phosphoglycerol (n-C12:0) [periplasm] → 2-Acyl-sn-glycero-3-phosphoglycerol (n-C12:0) [cytosol] | several | - | - | -
2-Acyl-sn-glycero-3-phosphoglycerol (n-C14:0) transporter via facilitated diffusion (periplasm) | 2-Acyl-sn-glycero-3-phosphoglycerol (n-C14:0) [periplasm] → 2-Acyl-sn-glycero-3-phosphoglycerol (n-C14:0) [cytosol] | several | - | - | -
2-Acyl-sn-glycero-3-phosphoglycerol (n-C16:0) transporter via facilitated diffusion (periplasm) | 2-Acyl-sn-glycero-3-phosphoglycerol (n-C16:0) [periplasm] → 2-Acyl-sn-glycero-3-phosphoglycerol (n-C16:0) [cytosol] | several | - | - | -
2-Acyl-sn-glycero-3-phosphoglycerol (n-C18:1) transporter via facilitated diffusion (periplasm) | 2-Acyl-sn-glycero-3-phosphoglycerol (n-C18:1) [periplasm] → 2-Acyl-sn-glycero-3-phosphoglycerol (n-C18:1) [cytosol] | several | - | - | -
3-hydroxypropionate transport via proton symport (periplasm) | 3-Hydroxypropanoate [cytosol] + H+ [cytosol] → 3-Hydroxypropanoate [periplasm] + H+ [periplasm] | several | - | - | -
4 hydroxyphenylacetate transport in via proton symport periplasm | H+ [periplasm] + 4-Hydroxyphenylacetate [periplasm] → H+ [cytosol] + 4-Hydroxyphenylacetate [cytosol] | several | - | AEH55528_1 | -
4-hydroxy-L-threonine transport | H+ [periplasm] + 4-Hydroxy-L-threonine [periplasm] ⇌ 4-Hydroxy-L-threonine [cytosol] + H+ [cytosol] | several | - | - | -
5-Dehydro-D-gluconate transport via proton symport, reversible (periplasm) | 5-Dehydro-D-gluconate [periplasm] + H+ [periplasm] ⇌ 5-Dehydro-D-gluconate [cytosol] + H+ [cytosol] | several | - | - | -
Adenine transport via proton symport (reversible) (periplasm) | Adenine [periplasm] + H+ [periplasm] ⇌ Adenine [cytosol] + H+ [cytosol] | several | - | AEH56993_1 | -
Arginine/agmatine antiport (periplasm) | Agmatine [cytosol] + L-Arginine [periplasm] ⇌ L-Arginine [cytosol] + Agmatine [periplasm] | several | - | AEH56184_1 | -
Butyrate transport via proton symport, reversible (periplasm) | Butyrate (n-C4:0) [periplasm] + H+ [periplasm] ⇌ Butyrate (n-C4:0) [cytosol] + H+ [cytosol] | several | - | - | -
Calcium transport via ABC system (periplasm) | ATP [cytosol] + H2O [cytosol] + Calcium [periplasm] → ADP [cytosol] + Calcium [cytosol] + H+ [cytosol] + Phosphate [cytosol] | several | 3.6.3.8 | AEH55975_1 | -
Cellobiose transport via PEPPyr PTS | Phosphoenolpyruvate [cytosol] + Cellobiose [extracellular space] → Pyruvate [cytosol] + 6pgg c [cytosol] | several | - | (AEH55232_1 and AEH55233_1 and AEH56746_1) or (AEH55232_1 and AEH55233_1 and AEH55371_1 and AEH55373_1 and AEH56746_1) or (AEH55232_1 and AEH55233_1 and AEH55372_1 and AEH55373_1 and AEH56745_1) | -
L-carnitine outward transport (H+ antiport) | L-Carnitine [periplasm] + H+ [periplasm] ⇌ L-Carnitine [cytosol] + H+ [cytosol] | several | - | - | -
L-cysteine uptake via ABC system (periplasm) | ATP [cytosol] + H2O [cytosol] + L-Cysteine [periplasm] → ADP [cytosol] + L-Cysteine [cytosol] + H+ [cytosol] + Phosphate [cytosol] | several | 3.6.3.21 | AEH55285_1 and AEH56771_1 and AEH57024_1 | -
D-arabinose transport via proton antiport (periplasm) | H+ [periplasm] + D Arabinose [cytosol] → H+ [cytosol] + D Arabinose [periplasm] | several | - | AEH56151_1 | -
Ethanol reversible transport via diffusion (periplasm) | Ethanol [periplasm] ⇌ Ethanol [cytosol] | several | - | none (spontaneous) | -
Enterochelin transport2 via ABC system periplasm | ATP [cytosol] + Enterochelin [cytosol] + H2O [cytosol] → ADP [cytosol] + H+ [cytosol] + Phosphate [cytosol] + Enterochelin [periplasm] | several | - | AEH56271_1 | -
Formamide transport | Formamide [cytosol] ⇌ Formamide [periplasm] | several | - | - | -
Sn-glycerol-3-phosphoethanolamine transport via ABC system (periplasm) | ATP [cytosol] + H2O [cytosol] + Sn-Glycero-3-phospho-1-inositol [periplasm] → ADP [cytosol] + Sn-Glycero-3-phospho-1-inositol [cytosol] + H+ [cytosol] + Phosphate [cytosol] | several | - | - | -
H2O transport via diffusion (periplasm) | H2O [periplasm] ⇌ H2O [cytosol] | several | - | none (spontaneous) | -
Hydrogen transport diffusion (periplasm) | H2 [periplasm] ⇌ H2 [cytosol] | several | - | none (spontaneous) | -
2-O-alpha-mannosyl-D-glycerate transport via PEP:Pyr PTS (periplasm) | Phosphoenolpyruvate [cytosol] + 2(alpha-D-Mannosyl)-D-glycerate [periplasm] → 2(alpha-D-Mannosyl-6-phosphate)-D-glycerate [cytosol] + Pyruvate [cytosol] | several | - | - | -
L-methionine S-oxide transport via ABC system (periplasm) | ATP [cytosol] + H2O [cytosol] + L-Methionine Sulfoxide [periplasm] → ADP [cytosol] + H+ [cytosol] + L-Methionine Sulfoxide [cytosol] + Phosphate [cytosol] | several | - | - | -
L-methionine R-oxide transport via ABC system (periplasm) | ATP [cytosol] + H2O [cytosol] + L-methionine-R-sulfoxide [periplasm] → ADP [cytosol] + H+ [cytosol] + L-methionine-R-sulfoxide [cytosol] + Phosphate [cytosol] | several | - | - | -
Phosphatidate transport via ABC system (n-C12:0, periplasm) | ATP [cytosol] + H2O [cytosol] + 1,2-didodecanoyl-sn-glycerol 3-phosphate [cytosol] → ADP [cytosol] + H+ [cytosol] + Phosphate [cytosol] + 1,2-didodecanoyl-sn-glycerol 3-phosphate [periplasm] | several | - | AEH55563_1 or AEH56144_1 | -
Phosphatidate transport via ABC system (n-C14:0, periplasm) | ATP [cytosol] + H2O [cytosol] + 1,2-ditetradecanoyl-sn-glycerol 3-phosphate [cytosol] → ADP [cytosol] + H+ [cytosol] + Phosphate [cytosol] + 1,2-ditetradecanoyl-sn-glycerol 3-phosphate [periplasm] | several | - | AEH55563_1 or AEH56144_1 | -
Phosphatidate transport via ABC system (n-C14:1, periplasm) | ATP [cytosol] + H2O [cytosol] + 1,2-ditetradec-7-enoyl-sn-glycerol 3-phosphate [cytosol] → ADP [cytosol] + H+ [cytosol] + Phosphate [cytosol] + 1,2-ditetradec-7-enoyl-sn-glycerol 3-phosphate [periplasm] | several | - | AEH55563_1 or AEH56144_1 | -
Phosphatidate transport via ABC system (n-C16:0, periplasm) | ATP [cytosol] + H2O [cytosol] + 1,2-dihexadecanoyl-sn-glycerol 3-phosphate [cytosol] → ADP [cytosol] + H+ [cytosol] + Phosphate [cytosol] + 1,2-dihexadecanoyl-sn-glycerol 3-phosphate [periplasm] | several | - | AEH55563_1 or AEH56144_1 | -
Phosphatidate transport via ABC system (n-C16:1, periplasm) | ATP [cytosol] + H2O [cytosol] + 1,2-dihexadec-9-enoyl-sn-glycerol 3-phosphate [cytosol] → ADP [cytosol] + H+ [cytosol] + Phosphate [cytosol] + 1,2-dihexadec-9-enoyl-sn-glycerol 3-phosphate [periplasm] | several | - | AEH55563_1 or AEH56144_1 | -
Phosphatidate transport via ABC system (n-C18:0, periplasm) | ATP [cytosol] + H2O [cytosol] + 1,2-dioctadecanoyl-sn-glycerol 3-phosphate [cytosol] → ADP [cytosol] + H+ [cytosol] + Phosphate [cytosol] + 1,2-dioctadecanoyl-sn-glycerol 3-phosphate [periplasm] | several | - | AEH55563_1 or AEH56144_1 | -
Phosphatidate transport via ABC system (n-C18:1, periplasm) | ATP [cytosol] + H2O [cytosol] + 1,2-dioctadec-11-enoyl-sn-glycerol 3-phosphate [cytosol] → ADP [cytosol] + H+ [cytosol] + Phosphate [cytosol] + 1,2-dioctadec-11-enoyl-sn-glycerol 3-phosphate [periplasm] | several | - | AEH55563_1 or AEH56144_1 | -
Phenylacetic acid transport via sodium symport MSF | Sodium [periplasm] + Phenylacetic acid [periplasm] ⇌ Sodium [cytosol] + Phenylacetic acid [cytosol] | several | - | - | -
Phosphatidylethanolamine transport via ABC system (n-C12:0, periplasm) | ATP [cytosol] + H2O [cytosol] + Phosphatidylethanolamine (didodecanoyl, n-C12:0) [cytosol] → ADP [cytosol] + H+ [cytosol] + Phosphate [cytosol] + Phosphatidylethanolamine (didodecanoyl, n-C12:0) [periplasm] | several | - | AEH55563_1 or AEH55564_1 or AEH56144_1 | -
Phosphatidylethanolamine transport via ABC system (n-C14:0, periplasm) | ATP [cytosol] + H2O [cytosol] + Phosphatidylethanolamine (ditetradecanoyl, n-C14:0) [cytosol] → ADP [cytosol] + H+ [cytosol] + Phosphate [cytosol] + Phosphatidylethanolamine (ditetradecanoyl, n-C14:0) [periplasm] | several | - | AEH55563_1 or AEH56144_1 | -
Phosphatidylethanolamine transport via ABC system (n-C14:1, periplasm) | ATP [cytosol] + H2O [cytosol] + Phosphatidylethanolamine (ditetradec-7-enoyl, n-C14:1) [cytosol] → ADP [cytosol] + H+ [cytosol] + Phosphate [cytosol] + Phosphatidylethanolamine (ditetradec-7-enoyl, n-C14:1) [periplasm] | several | - | AEH55563_1 or AEH56144_1 | -
Phosphatidylethanolamine transport via ABC system (n-C16:0, periplasm) | ATP [cytosol] + H2O [cytosol] + Phosphatidylethanolamine (dihexadecanoyl, n-C16:0) [cytosol] → ADP [cytosol] + H+ [cytosol] + Phosphate [cytosol] + Phosphatidylethanolamine (dihexadecanoyl, n-C16:0) [periplasm] | several | - | AEH55563_1 or AEH55564_1 or AEH56144_1 | -
Phosphatidylethanolamine transport via ABC system (n-C16:1, periplasm) | ATP [cytosol] + H2O [cytosol] + Phosphatidylethanolamine (dihexadec-9enoyl, n-C16:1) [cytosol] → ADP [cytosol] + H+ [cytosol] + Phosphate [cytosol] + Phosphatidylethanolamine (dihexadec-9enoyl, n-C16:1) [periplasm] | several | - | AEH55563_1 or AEH55564_1 or AEH56144_1 | -
Phosphatidylethanolamine transport via ABC system (n-C18:1, periplasm) | ATP [cytosol] + H2O [cytosol] + Phosphatidylethanolamine (dioctadec-11-enoyl, n-C18:1) [cytosol] → ADP [cytosol] + H+ [cytosol] + Phosphate [cytosol] + Phosphatidylethanolamine (dioctadec-11-enoyl, n-C18:1) [periplasm] | several | - | AEH55563_1 or AEH55564_1 or AEH56144_1 | -
Phosphatidylglycerol transport via ABC system (n-C16:0, periplasm) | ATP [cytosol] + H2O [cytosol] + Phosphatidylglycerol (dihexadecanoyl, n-C16:0) [cytosol] → ADP [cytosol] + H+ [cytosol] + Phosphate [cytosol] + Phosphatidylglycerol (dihexadecanoyl, n-C16:0) [periplasm] | several | - | AEH55563_1 or AEH56144_1 | -
Phosphatidylglycerophosphate transport via ABC system (n-C12:0, periplasm) | ATP [cytosol] + H2O [cytosol] + Phosphatidylglycerophosphate (didodecanoyl, n-C12:0) [cytosol] → ADP [cytosol] + H+ [cytosol] + Phosphate [cytosol] + Phosphatidylglycerophosphate (didodecanoyl, n-C12:0) [periplasm] | several | - | AEH55563_1 or AEH55564_1 or AEH56144_1 | -
Phosphatidylglycerophosphate transport via ABC system (n-C14:0, periplasm) | ATP [cytosol] + H2O [cytosol] + Phosphatidylglycerophosphate (ditetradecanoyl, n-C14:0) [cytosol] → ADP [cytosol] + H+ [cytosol] + Phosphate [cytosol] + Phosphatidylglycerophosphate (ditetradecanoyl, n-C14:0) [periplasm] | several | - | AEH55563_1 or AEH56144_1 | -
Phosphatidylglycerophosphate transport via ABC system (n-C16:0, periplasm) | ATP [cytosol] + H2O [cytosol] + Phosphatidylglycerophosphate (dihexadecanoyl, n-C16:0) [cytosol] → ADP [cytosol] + H+ [cytosol] + Phosphate [cytosol] + Phosphatidylglycerophosphate (dihexadecanoyl, n-C16:0) [periplasm] | several | - | AEH55563_1 or AEH55564_1 or AEH56144_1 | -
Phosphatidylglycerophosphate transport via ABC system (n-C18:1, periplasm) | ATP [cytosol] + H2O [cytosol] + Phosphatidylglycerophosphate (dioctadec-11-enoyl, n-C18:1) [cytosol] → ADP [cytosol] + H+ [cytosol] + Phosphate [cytosol] + Phosphatidylglycerophosphate (dioctadec-11-enoyl, n-C18:1) [periplasm] | several | - | AEH55563_1 or AEH55564_1 or AEH56144_1 | -
Putrescine transport via ABC system (periplasm) | ATP [cytosol] + H2O [cytosol] + Putrescine [periplasm] → ADP [cytosol] + H+ [cytosol] + Phosphate [cytosol] + Putrescine [cytosol] | several | 3.6.3.31 | AEH56719_1 | -
D-ribose transport via ABC system (periplasm) | ATP [cytosol] + H2O [cytosol] + D-Ribose [periplasm] → ADP [cytosol] + H+ [cytosol] + Phosphate [cytosol] + D-Ribose [cytosol] | several | 3.6.3.17 | AEH55685_1 | -
Salmochelin S4 transport via ABC system periplasm | ATP [cytosol] + H2O [cytosol] + Salmochelin-S4 [cytosol] → ADP [cytosol] + H+ [cytosol] + Phosphate [cytosol] + Salmochelin-S4 [periplasm] | several | - | AEH56271_1 | -
Salicin transport via PEPPyr  periplasm | Phosphoenolpyruvate [cytosol] + Salicin [periplasm] → Pyruvate [cytosol] + Salicin 6-phosphate [cytosol] | several | - | - | -
L-serine reversible transport via proton symport (periplasm) | H+ [periplasm] + L-Serine [periplasm] ⇌ H+ [cytosol] + L-Serine [cytosol] | several | - | - | -
L-serine via sodium symport (periplasm) | Sodium [periplasm] + L-Serine [periplasm] → Sodium [cytosol] + L-Serine [cytosol] | several | - | AEH56244_1 | -
Sucrose transport via PEP:Pyr  (periplasm) | Phosphoenolpyruvate [cytosol] + Sucrose [periplasm] → Pyruvate [cytosol] + Sucrose 6-phosphate [cytosol] | several | - | AEH56149_1 | -
L-threonine reversible transport via proton symport (periplasm) | H+ [periplasm] + L-Threonine [periplasm] ⇌ H+ [cytosol] + L-Threonine [cytosol] | several | - | - | -
L-threonine  via sodium symport (periplasm) | Sodium [periplasm] + L-Threonine [periplasm] → Sodium [cytosol] + L-Threonine [cytosol] | several | - | AEH56244_1 | -
Glutathione export via ABC system (cytoplasm to periplasm) | ATP [cytosol] + Reduced glutathione [cytosol] + H2O [cytosol] → ADP [cytosol] + H+ [cytosol] + Phosphate [cytosol] + Reduced glutathione [periplasm] | several | - | AEH55678_1 | -
Reduced glutathione via ABC system (periplasm) | ATP [cytosol] + H2O [cytosol] + Reduced glutathione [periplasm] → ADP [cytosol] + Reduced glutathione [cytosol] + H+ [cytosol] + Phosphate [cytosol] | several | - | - | -